SRR9220190.asm1 (Gibbons-Lab/2021_microbiome_course_data): Fructose and mannose metabolism
Organism: an organism or community that the file does not name
7 reactions and 11 genes.
The model file names no subsystems; reactions are grouped by the subsystem or pathway that their identifiers have in BiGG, VMH, KEGG or MetaCyc, so a group may be only a fragment of its pathway.

1. CD6P
   CTP + D-Fructose 6-phosphate => CDP + D-Fructose 1,6-bisphosphate + H+  (cytosol)
   Genes: k141_51_2

2. D Fructose 1 phosphate D glyceraldehyde 3 phosphate lyase, EC 4.1.2.13
   D-Fructose 1-phosphate <=> Dihydroxyacetone phosphate + D-Glyceraldehyde  (cytosol)
   Genes: k141_49_1 or k141_60_6 or k141_858_20

3. ID6P
   D-Fructose 6-phosphate + ITP => D-Fructose 1,6-bisphosphate + H+ + IDP  (cytosol)
   Genes: k141_51_2

4. Mannose 1 phosphate guanylyltransferase, EC 2.7.7.13
   GTP + H+ + D-Mannose 1-phosphate => GDP-D-mannose + Diphosphate  (cytosol)
   Genes: k141_325_25 or k141_717_50

5. L-rhamnose transport via proton symport
   H+ [extracellular space] + L-Rhamnose [extracellular space] => H+ [cytosol] + L-Rhamnose [cytosol]
   Genes: k141_678_71

6. D sorbitol dehydrogenase  D fructose producing, EC 1.1.1.14, 1.1.1.15
   Nicotinamide adenine dinucleotide + D-Sorbitol => D-Fructose + H+ + Nicotinamide adenine dinucleotide - reduced  (cytosol)
   Genes: k141_62_8 or k141_693_11 or k141_729_69 or k141_81_18

7. UTP:D-fructose-6-phosphate 1-phosphotransferase EC:2.7.1.11
   D-Fructose 6-phosphate + UTP => D-Fructose 1,6-bisphosphate + H+ + UDP  (cytosol)
   Genes: k141_51_2

Genes: k141_51_2, k141_49_1, k141_60_6, k141_858_20, k141_325_25, k141_717_50, k141_678_71, k141_62_8, k141_693_11, k141_729_69, k141_81_18